Fatty acid synthesis in an organism or community that the file does not name
Subsystem of Vculicisfloridensis (maureencarey/paradigm), a genome-scale metabolic model of an organism or community that the file does not name. It holds 4 reactions and 1 gene.
The model file names no subsystems; reactions are grouped by the subsystem or pathway that their identifiers have in BiGG, VMH, KEGG or MetaCyc, so a group may be only a fragment of its pathway.

- S-Adenosyl-L-methionine + Cis-octadec-11-enoyl-[acyl-carrier protein] (n-C18:1) => S-Adenosyl-L-homocysteine + 19 carbon cyclopropane-ACP + H+ in the cytosol. C190cSN, encoded by VCUG_01597-t26_1-p1. MetaNetX MNXR96399.
- 2 H+ + Malonyl-[acyl-carrier protein] + Nicotinamide adenine dinucleotide phosphate - reduced + Palmitoyl-ACP (n-C16:0ACP) => (R)-3-Hydroxyoctadecanoyl-[acyl-carrier protein] + Acyl carrier protein + CO2 + Nicotinamide adenine dinucleotide phosphate in the cytosol. 3-hydroxy-octadecanoyl-ACP synthesis, encoded by VCUG_01597-t26_1-p1. MetaNetX MNXR100927.
- Acetoacetyl-ACP + 23 H+ + 7 Malonyl-[acyl-carrier protein] + 16 Nicotinamide adenine dinucleotide phosphate - reduced => 7 Acyl carrier protein + 7 CO2 + 8 H2O + 16 Nicotinamide adenine dinucleotide phosphate + Octadecanoyl-ACP (n-C18:0ACP) in the cytosol. C180SN, encoded by VCUG_01597-t26_1-p1. MetaNetX MNXR96395.
- ATP + Coenzyme A + Decanoate (n-C10:0) => AMP + Decanoyl-CoA (n-C10:0CoA) + Diphosphate in the cytosol. Butyrate Coenzyme A Ligase, no gene assigned.